ArabidopsisCoreModel (emilpaulitz/PCM), a genome-scale metabolic model of an organism or community that the file does not name: subsystems with one or two reactions (part 5 of 5)

- H2O + NADP+ => Orthophosphate + NAD+ in the chloroplast. NADP+ 2'-phosphohydrolase (EC 3.1.3.108), encoded by GRMZM2G110063_T01.CDS or GRMZM2G110063_T02.CDS or GRMZM5G839422_T01.CDS. Evidence and GPR from Uniprot or BRENDA
Subsystem: Nicotinate and nicotinamide metabolism,MetaCyc:NAD(P)/NADPH interconversion

- H2O + ATP + L-Methionine => Orthophosphate + Diphosphate, Pyrophosphate + Adenosylmethionine in the chloroplast. ATP:L-methionine S-adenosyltransferase (EC 2.5.1.6), encoded by GRMZM2G120302_T01.CDS or GRMZM2G120302_T02.CDS. Evidence and GPR from Uniprot or BRENDA
Subsystem: Cysteine and methionine metabolism,MetaCyc:S-adenosyl-L-methionine biosynthesis,MetaCyc:ethene biosynthesis I (plants),MetaCyc:S-adenosyl-L-methionine salvage II,MetaCyc:L-methionine degradation I (to L-homocysteine)

- ATP + Adenosine => H+ + ADP + Adenosine 5-phosphate in the chloroplast. ATP:adenosine 5'-phosphotransferase (EC 2.7.1.20), encoded by GRMZM2G051842_T01.CDS or GRMZM2G051842_T02.CDS or GRMZM2G072091_T01.CDS or GRMZM2G121128_T01.CDS or GRMZM2G144245_T01.CDS or GRMZM2G171400_T01.CDS or GRMZM2G473104_T01.CDS. Evidence and GPR from Uniprot or BRENDA
Subsystem: Purine metabolism,Nucleotide metabolism,MetaCyc:adenine and adenosine salvage VI

- H2O + Cytidine 5-monophosphate => Orthophosphate + Cytidine in the chloroplast. cytidine-5'-monophosphate phosphohydrolase (EC 3.1.3.5, 3.1.3.91), encoded by GRMZM2G044819_T01.CDS or GRMZM2G044819_T02.CDS or GRMZM2G044819_T03.CDS. Evidence and GPR from Uniprot or BRENDA
- H2O + Uridine 5-phosphate => Orthophosphate + Uridine in the chloroplast. uridine 5'-monophosphate phosphohydrolase (EC 3.1.3.5), encoded by GRMZM2G044819_T01.CDS or GRMZM2G044819_T02.CDS or GRMZM2G044819_T03.CDS. Evidence and GPR from Uniprot or BRENDA
Subsystem: Pyrimidine metabolism,Nucleotide metabolism,MetaCyc:UTP and CTP dephosphorylation I

- H+ + 2-Oxoglutarate + L-Ornithine <=> L-Glutamate + L-glutamic in the chloroplast. L-ornithine:2-oxo-acid aminotransferase (EC 2.6.1.13), encoded by GRMZM2G005973_T01.CDS or GRMZM2G119583_T01.CDS or GRMZM2G119583_T02.CDS. Evidence and GPR from Uniprot or BRENDA
Subsystem: Arginine and proline metabolism,MetaCyc:L-citrulline biosynthesis,MetaCyc:L-arginine degradation VI (arginase 2 pathway),MetaCyc:L-arginine degradation I (arginase pathway),MetaCyc:L-ornithine biosynthesis II,MetaCyc:L-Ndelta-acetylornithine biosynthesis,MetaCyc:L-proline biosynthesis III (from L-ornithine)

- NADP+ + Glycerol => H+ + NADPH + D-Glyceraldehyde in the chloroplast. glycerol:NADP+ oxidoreductase (EC 1.1.1.2, 1.1.1.21, 1.1.1.372, 1.1.1.72), encoded by GRMZM2G059314_T01.CDS or GRMZM2G059314_T02.CDS or GRMZM2G059314_T05.CDS or GRMZM2G059314_T07.CDS. Evidence and GPR from Uniprot or BRENDA
Subsystem: glycerolipid metabolism,

- H2O + H+ + NAD+ + Inosine 5-Monophosphate <=> NADH + Xanthosine 5'-phosphate in the chloroplast. IMP:NAD+ oxidoreductase (EC 1.1.1.205), encoded by GRMZM2G035042_T01.CDS. Evidence and GPR from Uniprot or BRENDA
Subsystem: Purine metabolism,Nucleotide metabolism,MetaCyc:adenosine nucleotides degradation I,MetaCyc:guanosine ribonucleotides de novo biosynthesis

- H2O + GMP => 2 H+ + Orthophosphate + Guanosine in the chloroplast. guanosine 5'-monophosphate phosphohydrolase (EC 3.1.3.5), encoded by GRMZM2G044819_T01.CDS or GRMZM2G044819_T02.CDS or GRMZM2G044819_T03.CDS. Evidence and GPR from Uniprot or BRENDA
Subsystem: Purine metabolism,Nucleotide metabolism,MetaCyc:guanosine nucleotides degradation I,MetaCyc:guanosine nucleotides degradation II

- NAD+ + beta-D-Glucose => H+ + NADH + D-Glucono-1,5-lactone in the chloroplast. beta-D-glucose:NAD+ 1-oxoreductase (EC 1.1.1.47), encoded by GRMZM2G177077_T01.CDS. Evidence and GPR from Uniprot or BRENDA
- NADP+ + beta-D-Glucose => H+ + NADPH + D-Glucono-1,5-lactone in the chloroplast. beta-D-glucose:NADP+ 1-oxoreductase (EC 1.1.1.47), encoded by GRMZM2G177077_T01.CDS. Evidence and GPR from Uniprot or BRENDA
Subsystem: Pentose phosphate pathway

- 2 H+ + D-Mannose 6-phosphate <=> D-Mannose 1-phosphate in the chloroplast. D-mannose 6-phosphate 1,6-phosphomutase (EC 5.4.2.8), encoded by GRMZM2G067908_T01.CDS or GRMZM2G067908_T02.CDS or GRMZM2G069676_T01.CDS or GRMZM2G069676_T02.CDS or GRMZM2G069676_T03.CDS. Evidence and GPR from Uniprot or BRENDA
Subsystem: Fructose and mannose metabolism,MetaCyc:GDP-mannose biosynthesis

- H2O + dUTP => H+ + Orthophosphate + dUDP in the chloroplast. dUTP nucleotidohydrolase (EC 3.6.1.39), encoded by GRMZM5G868168_T04.CDS or GRMZM5G868168_T03.CDS or GRMZM5G868168_T02.CDS or GRMZM5G868168_T01.CDS or GRMZM5G866100_T01.CDS or GRMZM5G808402_T01.CDS or GRMZM2G463280_T02.CDS or GRMZM2G463280_T01.CDS or GRMZM2G460396_T01.CDS or GRMZM2G448389_T01.CDS or GRMZM2G448142_T03.CDS or GRMZM2G448142_T02.CDS or GRMZM2G448142_T01.CDS or GRMZM2G444034_T01.CDS or GRMZM2G432390_T01.CDS or GRMZM2G419806_T03.CDS or GRMZM2G419806_T02.CDS or GRMZM2G419806_T01.CDS or GRMZM2G399212_T01.CDS or GRMZM2G389118_T01.CDS or GRMZM2G387383_T01.CDS or GRMZM2G385622_T01.CDS or GRMZM2G373175_T02.CDS or GRMZM2G373175_T01.CDS or GRMZM2G351125_T01.CDS or GRMZM2G348956_T01.CDS or GRMZM2G320325_T03.CDS or GRMZM2G320325_T02.CDS or GRMZM2G320325_T01.CDS or GRMZM2G302233_T01.CDS or GRMZM2G177070_T01.CDS or GRMZM2G175867_T02.CDS or GRMZM2G175867_T01.CDS or GRMZM2G172230_T01.CDS or GRMZM2G164835_T01.CDS or GRMZM2G164649_T04.CDS or GRMZM2G164649_T03.CDS or GRMZM2G164649_T02.CDS or GRMZM2G164649_T01.CDS or GRMZM2G163193_T04.CDS or GRMZM2G163193_T03.CDS or GRMZM2G163193_T02.CDS or GRMZM2G163193_T01.CDS or GRMZM2G162968_T01.CDS or GRMZM2G162800_T03.CDS or GRMZM2G162800_T02.CDS or GRMZM2G162800_T01.CDS or GRMZM2G162529_T02.CDS or GRMZM2G162529_T01.CDS or GRMZM2G162282_T01.CDS or GRMZM2G158024_T02.CDS or GRMZM2G158024_T01.CDS or GRMZM2G156158_T03.CDS or GRMZM2G156158_T02.CDS or GRMZM2G156158_T01.CDS or GRMZM2G156069_T01.CDS or GRMZM2G149567_T02.CDS or GRMZM2G149567_T01.CDS or GRMZM2G147819_T01.CDS or GRMZM2G142383_T02.CDS or GRMZM2G142383_T01.CDS or GRMZM2G130121_T01.CDS or GRMZM2G128434_T01.CDS or GRMZM2G127230_T02.CDS or GRMZM2G127230_T01.CDS or GRMZM2G126361_T03.CDS or GRMZM2G126361_T02.CDS or GRMZM2G126361_T01.CDS or GRMZM2G123922_T01.CDS or GRMZM2G119345_T02.CDS or GRMZM2G119345_T01.CDS or GRMZM2G116634_T02.CDS or GRMZM2G116634_T01.CDS or GRMZM2G113093_T02.CDS or GRMZM2G113093_T01.CDS or GRMZM2G113056_T02.CDS or GRMZM2G113056_T01.CDS or GRMZM2G111511_T05.CDS or GRMZM2G111511_T04.CDS or GRMZM2G111511_T03.CDS or GRMZM2G111511_T02.CDS or GRMZM2G111511_T01.CDS or GRMZM2G110408_T03.CDS or GRMZM2G110408_T02.CDS or GRMZM2G110408_T01.CDS or GRMZM2G105570_T01.CDS or GRMZM2G087598_T03.CDS or GRMZM2G087598_T02.CDS or GRMZM2G087598_T01.CDS or GRMZM2G077361_T01.CDS or GRMZM2G074103_T04.CDS or GRMZM2G074103_T03.CDS or GRMZM2G074103_T02.CDS or GRMZM2G074103_T01.CDS or GRMZM2G072865_T06.CDS or GRMZM2G072865_T05.CDS or GRMZM2G072865_T04.CDS or GRMZM2G072865_T03.CDS or GRMZM2G072865_T02.CDS or GRMZM2G072865_T01.CDS or GRMZM2G069422_T02.CDS or GRMZM2G069422_T01.CDS or GRMZM2G062854_T01.CDS or GRMZM2G058954_T01.CDS or GRMZM2G048836_T01.CDS or GRMZM2G043453_T02.CDS or GRMZM2G043453_T01.CDS or GRMZM2G035338_T02.CDS or GRMZM2G035338_T01.CDS or GRMZM2G026024_T01.CDS or GRMZM2G016602_T04.CDS or GRMZM2G016602_T03.CDS or GRMZM2G016602_T02.CDS or GRMZM2G016602_T01.CDS or GRMZM2G011319_T02.CDS or GRMZM2G011319_T01.CDS or GRMZM2G009443_T01.CDS or GRMZM2G004040_T01.CDS or GRMZM2G003984_T01.CDS or GRMZM2G001084_T01.CDS or GRMZM2G026024_T02.CDS. Evidence and GPR from Uniprot or BRENDA
Subsystem: Pyrimidine metabolism,

- NAD+ + 2-Oxoglutarate + CoA => CO2 + NADH + Succinyl-CoA in the chloroplast. 2-oxoglutarate:NAD+ 2-oxidoreductase (CoA-succinylating); (EC 1.2.1.105), encoded by GRMZM2G073774_T01.CDS or GRMZM2G145595_T01.CDS or GRMZM2G145595_T02.CDS or GRMZM2G152958_T01.CDS or GRMZM2G152958_T02.CDS. Evidence and GPR from Uniprot or BRENDA
Subsystem: 2-Oxocarboxylic acid metabolism,MetaCyc:TCA cycle variation V (plant),MetaCyc:TCA cycle II (plants and fungi)

- 3 H+ + 3 [PR0101] Isopentenyl_diphosphate + [PR010301] trans_trans-Farnesyl_diphosphate => 3 Diphosphate, Pyrophosphate + all-trans-Hexaprenyl diphosphate in the chloroplast. (2E,6E)-farnesyl-diphosphate:isopentenyl-diphosphate farnesyltranstransferase (adding 3 isopentenyl units) (EC 2.5.1.83), encoded by GRMZM2G112728_T01.CDS or GRMZM2G112728_T02.CDS or GRMZM2G112728_T03.CDS or GRMZM2G112728_T04.CDS or GRMZM2G112728_T05.CDS or GRMZM2G112728_T06.CDS or GRMZM2G115077_T01.CDS or GRMZM2G163809_T01.CDS or GRMZM2G163809_T02.CDS or GRMZM2G163809_T03.CDS or GRMZM2G163809_T04.CDS or GRMZM2G163809_T05.CDS or GRMZM2G163809_T06.CDS. Evidence and GPR from Uniprot or BRENDA
Subsystem: terpenoid backbone biosynthesis,MetaCyc:hexaprenyl diphosphate biosynthesis

- L-Serine + L-Homocysteine <=> H2O + Cystathionine in the chloroplast. L-serine hydro-lyase (adding homocysteine; L-cystathionine-forming) (EC 4.2.1.22), encoded by GRMZM2G082185_T01.CDS or GRMZM2G155323_T01.CDS or GRMZM2G155323_T02.CDS or GRMZM2G569855_T01.CDS or GRMZM2G569855_T02.CDS. Evidence and GPR from Uniprot or BRENDA
Subsystem: Glycine, serine and threonine metabolism,Cysteine and methionine metabolism,MetaCyc:homocysteine and cysteine interconversion

- 3 H+ + 4 [PR0101] Isopentenyl_diphosphate + [PR010301] trans_trans-Farnesyl_diphosphate => 4 Diphosphate, Pyrophosphate + all-trans-Heptaprenyl diphosphate in the chloroplast. (2E,6E)-farnesyl-diphosphate:isopentenyl-diphosphate farnesyltranstransferase (adding 4 isopentenyl units) (EC 2.5.1.30), encoded by GRMZM2G112728_T01.CDS or GRMZM2G112728_T02.CDS or GRMZM2G112728_T03.CDS or GRMZM2G112728_T04.CDS or GRMZM2G112728_T05.CDS or GRMZM2G112728_T06.CDS or GRMZM2G115077_T01.CDS or GRMZM2G163809_T01.CDS or GRMZM2G163809_T02.CDS or GRMZM2G163809_T03.CDS or GRMZM2G163809_T04.CDS or GRMZM2G163809_T05.CDS or GRMZM2G163809_T06.CDS. Evidence and GPR from Uniprot or BRENDA
Subsystem: terpenoid backbone biosynthesis,MetaCyc:heptaprenyl diphosphate biosynthesis

- alpha-D-Glucose <=> beta-D-Glucose in the chloroplast. D-glucose 1-epimerase (EC 5.1.3.3), encoded by GRMZM2G041356_T01.CDS or GRMZM2G041356_T02.CDS or GRMZM2G047592_T01.CDS or GRMZM2G047592_T02.CDS or GRMZM2G047592_T03.CDS or GRMZM2G056629_T01.CDS or GRMZM2G056629_T02.CDS or GRMZM2G056629_T03.CDS or GRMZM2G092621_T01.CDS or GRMZM2G100452_T01.CDS or GRMZM2G125233_T01.CDS or GRMZM2G125233_T02.CDS or GRMZM2G315401_T01.CDS or GRMZM2G315401_T02.CDS or GRMZM5G898915_T01.CDS or GRMZM5G898915_T02.CDS or GRMZM5G898915_T03.CDS or GRMZM5G898915_T04.CDS or GRMZM5G898915_T05.CDS. Evidence and GPR from Uniprot or BRENDA
Subsystem: Glycolysis / Gluconeogenesis,

- ThPP, Thiamine pyrophosphate + Acetaldehyde => 2-(alpha-Hydroxyethyl)thiamine diphosphate in the chloroplast. rxn00544 (EC 4.1.1.1), encoded by unknown gene. Evidence and GPR from Uniprot or BRENDA
Subsystem: Glycolysis / Gluconeogenesis

- H2O + 10-Formyltetrahydrofolate => H+ + 5,6,7,8-Tetrahydrofolate + Formate in the chloroplast. 10-formyltetrahydrofolate amidohydrolase (EC 3.5.1.10), encoded by GRMZM2G019437_T01.CDS or GRMZM2G019437_T02.CDS or GRMZM2G019437_T03.CDS or GRMZM2G155626_T01.CDS or GRMZM2G168281_T01.CDS. Evidence and GPR from Uniprot or BRENDA
Subsystem: Glyoxylate and dicarboxylate metabolism

- O2 + 3-(4-Hydroxyphenyl)pyruvate => CO2 + Homogentisate in the chloroplast. 4-hydroxyphenylpyruvate:oxygen oxidoreductase (hydroxylating,decarboxylating); 1.13.11.27, encoded by AT1G06570.
Subsystem: Plastoquinone biosynthesis,MetaCyc:L-tyrosine degradation I,MetaCyc:vitamin E biosynthesis (tocopherols),MetaCyc:plastoquinol-9 biosynthesis I

- H2O + ATP + Pyruvate => 2 H+ + Orthophosphate + Phosphoenolpyruvate + Adenosine 5-phosphate in the chloroplast. ATP:pyruvate,water phosphotransferase (EC 2.7.9.2), encoded by GRMZM2G412611_T01.CDS. Evidence and GPR from Uniprot or BRENDA
Subsystem: Glycolysis / Gluconeogenesis,Pyruvate metabolism,MetaCyc:glycolysis I (from glucose 6-phosphate),MetaCyc:gluconeogenesis I,MetaCyc:glycolysis II (from fructose 6-phosphate)

- 3 H+ + 5 [PR0101] Isopentenyl_diphosphate + [PR010301] trans_trans-Farnesyl_diphosphate => 5 Diphosphate, Pyrophosphate + all-trans-Octaprenyl diphosphate in the chloroplast. (2E,6E)-farnesyl-diphosphate:isopentenyl-diphosphate farnesyltranstransferase (adding 5 isopentenyl units) (EC 2.5.1.90), encoded by GRMZM2G112728_T01.CDS or GRMZM2G112728_T02.CDS or GRMZM2G112728_T03.CDS or GRMZM2G112728_T04.CDS or GRMZM2G112728_T05.CDS or GRMZM2G112728_T06.CDS or GRMZM2G115077_T01.CDS or GRMZM2G163809_T01.CDS or GRMZM2G163809_T02.CDS or GRMZM2G163809_T03.CDS or GRMZM2G163809_T04.CDS or GRMZM2G163809_T05.CDS or GRMZM2G163809_T06.CDS. Evidence and GPR from Uniprot or BRENDA
Subsystem: terpenoid backbone biosynthesis,MetaCyc:octaprenyl diphosphate biosynthesis

- H2O + H+ + Nicotinamide => Ammonia + Nicotinate in the chloroplast. nicotinamide amidohydrolase (EC 3.5.1.19), encoded by GRMZM5G819320_T02.CDS or GRMZM5G819320_T01.CDS or GRMZM2G443495_T05.CDS or GRMZM2G443495_T04.CDS or GRMZM2G443495_T03.CDS or GRMZM2G443495_T02.CDS or GRMZM2G443495_T01.CDS or GRMZM2G169087_T01.CDS or GRMZM2G159542_T02.CDS or GRMZM2G159542_T01.CDS or GRMZM2G117614_T04.CDS or GRMZM2G117614_T03.CDS or GRMZM2G117614_T02.CDS or GRMZM2G117614_T01.CDS or GRMZM2G111309_T01.CDS or GRMZM2G103825_T01.CDS or GRMZM2G053466_T08.CDS or GRMZM2G053466_T07.CDS or GRMZM2G053466_T06.CDS or GRMZM2G053466_T04.CDS or GRMZM2G053466_T03.CDS or GRMZM2G053466_T02.CDS or GRMZM2G053466_T01.CDS or GRMZM2G023023_T01.CDS or GRMZM2G022192_T03.CDS or GRMZM2G022192_T02.CDS or GRMZM2G022192_T01.CDS or GRMZM2G053466_T05.CDS. Evidence and GPR from Uniprot or BRENDA
- H2O + ATP + 5-Phosphoribosyl 1-pyrophosphate + Nicotinate => H+ + ADP + Orthophosphate + Diphosphate, Pyrophosphate + Nicotinic acid ribonucleotide in the chloroplast. 5-phospho-alpha-D-ribose 1-diphosphate:nicotinate ligase (ADP, diphosphate-forming) (EC 6.3.4.21), encoded by Potri.005G139800 or Potri.007G045400. Evidence and GPR from Uniprot or BRENDA
Subsystem: Nicotinate and nicotinamide metabolism,MetaCyc:NAD salvage pathway V (PNC V cycle),MetaCyc:NAD salvage (plants)

- H2O + Glutathione => L-Glutamate + Cys-Gly in the chloroplast. glutathione gamma-glutamylaminopeptidase (EC 3.4.19.13), encoded by unknown gene. Evidence and GPR from Uniprot or BRENDA
Subsystem: Glutathione metabolism,

- H2O + H+ + dUTP => Diphosphate, Pyrophosphate + dUMP in the chloroplast. dUTP nucleotidohydrolase (EC 3.6.1.23), encoded by unknown gene. Evidence and GPR from Uniprot or BRENDA
Subsystem: Pyrimidine metabolism,Nucleotide metabolism,MetaCyc:pyrimidine deoxyribonucleotides de novo biosynthesis I,MetaCyc:pyrimidine deoxyribonucleotides dephosphorylation,MetaCyc:pyrimidine deoxyribonucleotides de novo biosynthesis II

- H+ + ATP + Nicotinamide D-ribonucleotide => NAD+ + Diphosphate, Pyrophosphate in the chloroplast. ATP:nicotinamide-nucleotide adenylyltransferase (EC 2.7.7.1, 2.7.7.18), encoded by unknown gene. Evidence and GPR from Uniprot or BRENDA
Subsystem: Nicotinate and nicotinamide metabolism,

- H+ + ATP + myo-Inositol => ADP + 1D-myo-Inositol 3-phosphate in the chloroplast. ATP:1D-myo-inositol 3-phosphotransferase; (EC 2.7.1.64), encoded by unknown gene. Evidence and GPR from Uniprot or BRENDA
Subsystem: Inositol phosphate metabolism,MetaCyc:1D-myo-inositol hexakisphosphate biosynthesis III (Spirodela polyrrhiza)

- H+ + ATP + alpha-D-Galactose <=> ADP + alpha-D-Galactose 1-phosphate in the chloroplast. ATP:alpha-D-galactose 1-phosphotransferase (EC 2.7.1.6), encoded by Potri.008G102800 or Potri.010G148100. Evidence and GPR from Uniprot or BRENDA
Subsystem: Galactose metabolism,MetaCyc:D-galactose detoxification,MetaCyc:D-galactose degradation I (Leloir pathway),MetaCyc:stachyose degradation

- H2O + H+ + Cytidine => Ammonia + Uridine in the chloroplast. cytidine aminohydrolase (EC 3.5.4.5), encoded by Potri.006G150600 or Potri.018G066400. Evidence and GPR from Uniprot or BRENDA
Subsystem: Pyrimidine metabolism,Nucleotide metabolism,MetaCyc:pyrimidine ribonucleosides salvage II,MetaCyc:pyrimidine ribonucleosides salvage I

- H+ + Uridine triphosphate + Formate => H2O + CO2 + dUTP in the chloroplast. UTP:formate 2'-oxidoreductase (EC 1.1.98.6), no gene assigned. Evidence and GPR from Uniprot or BRENDA
- H2O + dCTP => 3 H+ + Ammonia + dUTP in the chloroplast. dCTP aminohydrolase (EC 3.5.4.13), no gene assigned. Evidence and GPR from Uniprot or BRENDA
Subsystem: Pyrimidine metabolism,Nucleotide metabolism,MetaCyc:pyrimidine deoxyribonucleotides de novo biosynthesis II

- H2O + 2 H+ + Urea => CO2 + 2 Ammonia in the chloroplast. urea amidohydrolase (EC 3.5.1.5), encoded by Potri.008G177900. Evidence and GPR from Uniprot or BRENDA
Subsystem: MetaCyc:urea degradation II

- H+ + ATP + Pseudouridine => ADP + Pseudouridine 5'-phosphate in the chloroplast. ATP:pseudouridine 5'-phosphotransferase (EC 2.7.1.83), encoded by Potri.004G151600 or Potri.004G152100. Evidence and GPR from Uniprot or BRENDA
- 2 H+ + D-Ribose 5-phosphate + Uracil <=> H2O + Pseudouridine 5'-phosphate in the chloroplast. uracil hydro-lyase (adding D-ribose 5-phosphate;pseudouridine-5'-phosphate-forming) (EC 4.2.1.70), encoded by Potri.001G254001 or Potri.002G014366 or Potri.002G014432 or Potri.005G199300 or Potri.005G247000 or Potri.009G048600 or Potri.013G154200. Evidence and GPR from Uniprot or BRENDA
Subsystem: Pyrimidine metabolism,MetaCyc:pseudouridine degradation

- H2O + N-Acetylornithine => H+ + Acetate + L-Ornithine in the chloroplast. N2-acetyl-L-ornithine amidohydrolase (EC 3.5.1.14, 3.5.1.16), encoded by Potri.001G143200 or Potri.003G091100. Evidence and GPR from Uniprot or BRENDA
Subsystem: 2-Oxocarboxylic acid metabolism,Arginine and proline metabolism,MetaCyc:L-ornithine biosynthesis I

- GDP-mannose => H2O + GDP-4-dehydro-6-deoxy-D-mannose in the chloroplast. GDP-alpha-D-mannose 4,6-hydro-lyase (GDP-4-dehydro-alpha-D-rhamnose-forming); (EC 4.2.1.47), encoded by At5g66280 or Potri.005G116200 or Potri.007G013900. Evidence and GPR from Uniprot or BRENDA
Subsystem: Fructose and mannose metabolism,Biosynthesis of various nucleotide sugars,MetaCyc:GDP-L-fucose biosynthesis I (from GDP-D-mannose)

- H2O + D-Glucono-1,5-lactone => D-Gluconic acid in the chloroplast. D-glucono-1,5-lactone lactonohydrolase (EC 3.1.1.17), no gene assigned. Evidence and GPR from Uniprot or BRENDA
Subsystem: Pentose phosphate pathway,MetaCyc:glucose and glucose-1-phosphate degradation

- UDP-Glucose + D-Fructose 6-phosphate => H+ + Uridine diphosphate + Sucrose 6'-phosphate in the chloroplast. UDP-glucose:D-fructose-6-phosphate 2-alpha-D-glucosyltransferase (EC 2.4.1.14), encoded by Potri.001G317600 or Potri.006G064300 or Potri.013G095500 or Potri.017G057800 or Potri.018G025100 or Potri.018G124700. Evidence and GPR from Uniprot or BRENDA
- H2O + Sucrose 6'-phosphate => 2 H+ + Orthophosphate + Sucrose in the chloroplast. sucrose-6F-phosphate phosphohydrolase (EC 3.1.3.24), encoded by Potri.006G199800 or Potri.008G013300 or Potri.016G066100. Evidence and GPR from Uniprot or BRENDA
Subsystem: Starch and sucrose metabolism,MetaCyc:sucrose biosynthesis II,MetaCyc:sucrose biosynthesis I (from photosynthesis)

- H2O + L-Asparagine => Ammonia + L-Aspartate in the chloroplast. L-asparagine amidohydrolase (EC 3.5.1.1, 3.5.1.38, 3.5.5.4), encoded by Potri.002G122900 or Potri.004G199600 or Potri.006G207700 or Potri.009G161001 or Potri.012G063400 or Potri.014G022900 or Potri.014G080600 or Potri.016G074200. Evidence and GPR from Uniprot or BRENDA
Subsystem: Alanine, aspartate and glutamate metabolism,Cyanoamino acid metabolism,MetaCyc:L-asparagine degradation I

- H+ + ATP + Guanosine => ADP + GMP in the chloroplast. ATP:guanosine 5'-phosphotransferase (EC 2.7.1.73), no gene assigned. Evidence and GPR from Uniprot or BRENDA
Subsystem: Purine metabolism,Nucleotide metabolism,MetaCyc:guanine and guanosine salvage III

- H+ + Guanosine diphosphate + D-Mannose 1-phosphate => Orthophosphate + GDP-mannose in the chloroplast. GDP:D-mannose-1-phosphate guanylyltransferase (EC 2.7.7.22), encoded by Potri.001G355600 or Potri.006G090300 or Potri.008G006700 or Potri.008G060100 or Potri.010G198800 or Potri.011G087200 or Potri.017G126100. Evidence and GPR from Uniprot or BRENDA
Subsystem: Fructose and mannose metabolism,

- H2O + NAD+ + Succinate semialdehyde => H+ + NADH + Succinate in the chloroplast. succinate-semialdehyde:NAD+ oxidoreductase (EC 1.2.1.16, 1.2.1.24), encoded by Potri.008G081900 or Potri.010G174000 or Potri.016G102000. Evidence and GPR from Uniprot or BRENDA
Subsystem: Alanine, aspartate and glutamate metabolism,Tyrosine metabolism,Butanoate metabolism,Nicotinate and nicotinamide metabolism,MetaCyc:4-aminobutanoate degradation IV,MetaCyc:L-glutamate degradation IV,MetaCyc:4-aminobutanoate degradation I

- 2 Adenosylmethionine + Coproporphyrinogen_III => 2 CO2 + 2 L-Methionine + Protoporphyrinogen_IX + 2 5'-Deoxyadenosine in the chloroplast. coproporphyrinogen-III:S-adenosyl-L-methionine oxidoreductase(decarboxylating) (EC 1.3.98.3), encoded by Potri.012G092900 or Potri.015G090400. Evidence and GPR from Uniprot or BRENDA
Subsystem: Porphyrin metabolism,

- UDP-Glucose + alpha-D-Galactose 1-phosphate <=> 2 H+ + Glucose 1-phosphate + UDP-alpha-D-galactose in the chloroplast. UDP-glucose:alpha-D-galactose-1-phosphate uridylyltransferase (EC 2.7.7.12), no gene assigned. Evidence and GPR from Uniprot or BRENDA
Subsystem: Galactose metabolism,MetaCyc:D-galactose degradation I (Leloir pathway),MetaCyc:stachyose degradation

- ATP + NADH => H+ + ADP + NADPH in the chloroplast. ATP:NADH 2'-phosphotransferase (EC 2.7.1.86), encoded by Potri.T085300 or Potri.T085900 or Potri.001G256100 or Potri.009G051500 or Potri.011G104400. Evidence and GPR from Uniprot or BRENDA
Subsystem: MetaCyc:NAD(P)/NADPH interconversion

- H+ + ATP + Nicotinic acid ribonucleotide => Diphosphate, Pyrophosphate + Deamino-NAD+ in the chloroplast. ATP:nicotinamide-nucleotide adenylyltransferase (EC 2.7.7.1, 2.7.7.18), encoded by Potri.T047200 or Potri.005G032300 or Potri.013G021900. Evidence and GPR from Uniprot or BRENDA
- H2O + ATP + L-Glutamine + Deamino-NAD+ => H+ + NAD+ + Adenosine 5-phosphate + L-Glutamate + Diphosphate, Pyrophosphate in the chloroplast. deamido-NAD+:L-glutamine amido-ligase (AMP-forming) (EC 6.3.5.1), encoded by Potri.001G087400 or Potri.003G143700. Evidence and GPR from Uniprot or BRENDA
Subsystem: Nicotinate and nicotinamide metabolism,MetaCyc:NAD salvage pathway V (PNC V cycle),MetaCyc:NAD salvage (plants),MetaCyc:NAD de novo biosynthesis I

- L-Cysteine + Hydrogen cyanide <=> H+ + Hydrogen sulfide + 3-Cyano-L-alanine in the chloroplast. L-cysteine hydrogen-sulfide-lyase (adding HCN) (EC 4.4.1.9), encoded by Potri.002G160800 or Potri.014G086300. Evidence and GPR from Uniprot or BRENDA
Subsystem: Cyanoamino acid metabolism,MetaCyc:cyanide detoxification I,MetaCyc:cyanide degradation,HCN detoxification

- 2 H+ + D-Mannose 6-phosphate <=> D-Fructose 6-phosphate in the chloroplast. D-mannose-6-phosphate aldose-ketose-isomerase (EC 5.3.1.8), encoded by Potri.004G099100 or Potri.017G115500. Evidence and GPR from Uniprot or BRENDA
Subsystem: Fructose and mannose metabolism,MetaCyc:GDP-mannose biosynthesis,MetaCyc:mannitol degradation II,MetaCyc:mannitol biosynthesis,MetaCyc:D-mannose degradation I

- H2O + 3-Cyano-L-alanine => L-Asparagine in the chloroplast. L-asparagine hydro-lyase (3-cyanoalanine-forming) (EC 3.5.5.4, 4.2.1.65), encoded by Potri.004G199600 or Potri.006G207700 or Potri.009G161001 or Potri.016G074200. Evidence and GPR from Uniprot or BRENDA
Subsystem: Cyanoamino acid metabolism,MetaCyc:cyanide detoxification I,HCN detoxification

- ATP + Glycerol <=> H+ + ADP + sn-Glycerol 3-phosphate in the chloroplast. ATP:glycerol 3-phosphotransferase (EC 2.7.1.30), encoded by Potri.003G030900 or Potri.009G122300. Evidence and GPR from Uniprot or BRENDA
Subsystem: glycerolipid metabolism,MetaCyc:glycerol degradation I

- H2O + H+ + Adenosine 5-phosphate => Ammonia + Inosine 5-Monophosphate in the chloroplast. AMP aminohydrolase (EC 3.5.4.17, 3.5.4.6), encoded by Potri.006G102000 or Potri.010G034800 or Potri.016G119300. Evidence and GPR from Uniprot or BRENDA
Subsystem: Purine metabolism,Nucleotide metabolism,MetaCyc:adenosine nucleotides degradation I

- H+ + Pyruvate + L-Serine <=> L-Alanine + Hydroxypyruvate in the chloroplast. L-serine:pyruvate aminotransferase (EC 2.6.1.51), encoded by Potri.001G253300 or Potri.009G047700. Evidence and GPR from Uniprot or BRENDA
Subsystem: Glycine, serine and threonine metabolism,MetaCyc:L-serine biosynthesis II

- ATP + D-Gluconic acid => 2 H+ + ADP + 6-Phospho-D-gluconate in the chloroplast. ATP:D-gluconate 6-phosphotransferase (EC 2.7.1.12), encoded by Potri.019G048200. Evidence and GPR from Uniprot or BRENDA
Subsystem: Pentose phosphate pathway,

- H+ + 2-Oxoglutarate + 4-Aminobutanoate <=> L-Glutamate + Succinate semialdehyde in the chloroplast. 4-aminobutanoate:2-oxoglutarate aminotransferase (EC 2.6.1.19), encoded by Potri.006G020900 or Potri.016G018500. Evidence and GPR from Uniprot or BRENDA
Subsystem: Alanine, aspartate and glutamate metabolism,Butanoate metabolism,MetaCyc:L-glutamate degradation IV,MetaCyc:4-aminobutanoate degradation I

- UDP-Glucose + D-Glucose 6-phosphate => H+ + Uridine diphosphate + alpha,alpha'-Trehalose 6-phosphate in the chloroplast. UDP-glucose:D-glucose-6-phosphate 1-alpha-D-glucosyltransferase (EC 2.4.1.15), encoded by Potri.001G139500 or Potri.001G383600 or Potri.003G094500 or Potri.004G061500 or Potri.004G064600 or Potri.006G175500 or Potri.008G136500 or Potri.010G104500 or Potri.011G070900 or Potri.011G103900 or Potri.012G078500 or Potri.015G074000 or Potri.018G097700. Evidence and GPR from Uniprot or BRENDA
Subsystem: MetaCyc:trehalose biosynthesis I

- H+ + L-Glutamate => CO2 + 4-Aminobutanoate in the chloroplast. L-glutamate 1-carboxy-lyase (4-aminobutanoate-forming) (EC 4.1.1.15), encoded by Potri.T059200 or Potri.T059300 or Potri.004G075200 or Potri.004G075300 or Potri.008G141100 or Potri.010G100500 or Potri.012G039000. Evidence and GPR from Uniprot or BRENDA
Subsystem: Alanine, aspartate and glutamate metabolism,Butanoate metabolism,MetaCyc:L-glutamate degradation IV

- L-Threonine <=> Glycine + Acetaldehyde in the chloroplast. L-threonine acetaldehyde-lyase (glycine-forming) (EC 4.1.2.48, 4.1.2.5), encoded by Potri.013G046400 or Potri.019G018500. Evidence and GPR from Uniprot or BRENDA
Subsystem: Glycine, serine and threonine metabolism,MetaCyc:glycine biosynthesis

- H2O + Adenosylhomocysteine => L-Homocysteine + Adenosine in the chloroplast. S-adenosyl-L-homocysteine hydrolase (EC 3.13.2.1), encoded by Potri.001G320500 or Potri.017G059400. Evidence and GPR from Uniprot or BRENDA
Subsystem: Cysteine and methionine metabolism,MetaCyc:S-adenosyl-L-methionine salvage II,MetaCyc:L-methionine degradation I (to L-homocysteine)

- Uridine triphosphate + alpha-D-Galactose 1-phosphate <=> H+ + Diphosphate, Pyrophosphate + UDP-alpha-D-galactose in the chloroplast. UTP:alpha-D-galactose-1-phosphate uridylyltransferase (EC 2.7.7.10, 2.7.7.64), encoded by Potri.002G077400 or Potri.005G183200 or Potri.006G233200 or Potri.019G034400. Evidence and GPR from Uniprot or BRENDA
Subsystem: Galactose metabolism,MetaCyc:D-galactose detoxification,MetaCyc:stachyose degradation

- H+ + [FA0705] CoA 3:1;O2 [Malonyl-Coenzyme A] => CO2 + [FA0705] CoA 2:0 [Acetyl coenzyme A] in the chloroplast. malonyl-CoA carboxy-lyase (acetyl-CoA-forming) (EC 4.1.1.9), encoded by Potri.004G005500 or Potri.011G010400. Evidence and GPR from Uniprot or BRENDA
Subsystem: Propanoate metabolism,

- Isochorismate [chloroplast] => Isochorismate [cytosol]. Isochorismate transporter, precursor for SA production, no gene assigned.
Subsystem: Salicylic acid biosynthesis

- H2O + 1,4-Dihydroxy-2-naphthoyl-CoA <=> 4 H+ + CoA + 1,4-Dihydroxy-2-naphthoate in the chloroplast. 1,4-dihydroxy-2-naphthoyl-CoA hydrolase (EC 3.1.2.28), encoded by unknown gene.
Subsystem: Phylloquinone biosynthesis,MetaCyc:2-carboxy-1,4-naphthoquinol biosynthesis,MetaCyc:1,4-dihydroxy-2-naphthoate biosynthesis II (plants)

- H+ + NADPH + FAD; Flavin adenine dinucleotide <=> NADP+ + FADH2 in the chloroplast. FADH2:NADP+ oxidoreductase (EC 1.5.1.30, 1.5.1.45), encoded by unknown gene. Added for modeling purpose. Some way of activating FAD must be present
Subsystem: Riboflavin metabolism,Riboflavin metabolism

- Adenosylmethionine + beta-Tocopherol <=> H+ + Adenosylhomocysteine + alpha-Tocopherol in the chloroplast. rxn07339, encoded by unknown gene. Enzyme not yet characterized but beta-tocopherol can be produced and alpha-tocopherol is the most active vitamin E
Subsystem: MetaCyc:vitamin E biosynthesis (tocopherols)

- Primary fluorescent chlorophyll catabolite [chloroplast] => Primary fluorescent chlorophyll catabolite [cytosol]. Transport of primary fluorescent chlorophyll catabolite to rest of the cell, no gene assigned.
Subsystem: transport,chlorophyll degradation

- H2O + Pyridoxal phosphate <=> 2 H+ + Orthophosphate + Pyridoxal in the chloroplast. pyridoxal-5'-phosphate phosphohydrolase (EC 3.1.3.74), encoded by At2g33255.
- H2O + H+ + O2 + Pyridoxamine <=> Ammonia + Hydrogen peroxide + Pyridoxal in the chloroplast. pyridoxamine:oxygen oxidoreductase (deaminating) (EC 1.4.3.5), encoded by At5g49970.
Subsystem: Vitamin B6 metabolism

- Selenate [cytosol] <=> Selenate [chloroplast]. Diffusion of selenate (analogously to SO4), no gene assigned.
- Selenohomocysteine [chloroplast] => Selenohomocysteine [cytosol]. Transport of Selenohomocysteine, no gene assigned.
Subsystem: transport,Selenocompound metabolism

- [FA0705] CoA 2:0 [Acetyl coenzyme A] + 5-Methoxytryptamine => CoA + Melatonin in the chloroplast. SNAT reaction producing melatonin, encoded by At1g32070.
Subsystem: MetaCyc:serotonin and melatonin biosynthesis II

- H2O + ADP-5-ethyl-4-methylthiazole-2-carboxylate <=> 2 H+ + Adenosine 5-phosphate + 2-(2-Carboxy-4-methylthiazol-5-yl)ethyl phosphate in the chloroplast. R10711, encoded by At5g54770.
- H+ + Hydrogen sulfide + [Protein]-dehydroalanine => [Protein]-L-cysteine in the chloroplast. unknown reaction; added to make thiamine phostphate biosynthesis possible, no gene assigned.
Subsystem: MetaCyc:thiazole component of thiamine diphosphate biosynthesis III,Thiamine metabolism

- 4-Amino-5-hydroxymethyl-2-methylpyrimidine diphosphate + 2-(2-Carboxy-4-methylthiazol-5-yl)ethyl phosphate <=> H+ + CO2 + Diphosphate, Pyrophosphate + Thiamin monophosphate in the chloroplast. 2-methyl-4-amino-5-hydroxymethylpyrimidine-diphosphate:2-(2-carboxy-4-methylthiazol-5-yl)ethyl phosphate 2-methyl-4-aminopyrimidine-5-methenyltransferase (EC 2.5.1.3), encoded by At1g22940.
Subsystem: MetaCyc:thiamine diphosphate biosynthesis IV (eukaryotes),Thiamine metabolism